Squalene and cholesterol synthesis in Listeria monocytogenes J0161, FSL R2-499
Subsystem of AGORA 1.03 Listeria monocytogenes J0161, FSL R2-499, a genome-scale metabolic model of Listeria monocytogenes J0161, FSL R2-499. It holds 5 reactions and 5 genes.

- Coenzyme A + proton + Hydroxymethylglutaryl-CoA <-> Acetoacetyl-CoA + Acetyl-CoA + Water in the cytosol. Hydroxymethylglutaryl CoA synthase (EC 2.3.3.10), encoded by 393130.11.peg.1460.
- ATP + (R)-mevalonate -> (R)-5-phosphonatomevalonate(3-) + ADP + proton in the cytosol. Mevalonate Kinase (ATP) Cytosol, encoded by 393130.11.peg.11.
- (R)-5-phosphonatomevalonate(3-) + ATP -> (R)-5-Diphosphomevalonate + ADP in the cytosol. Phosphomevalonate Kinase, Cytosol, encoded by 393130.11.peg.13.
- (R)-5-Diphosphomevalonate + ATP -> ADP + carbon dioxide + Isopentenyl diphosphate + hydrogenphosphate in the cytosol. Diphosphomevalonate Decarboxylase, Cytosol, encoded by 393130.11.peg.12.
- Isopentenyl diphosphate <-> Dimethylallyl diphosphate in the cytosol. Isopentenyl-Diphosphate D-Isomerase (EC 5.3.3.2), encoded by 393130.11.peg.1427.

Genes: 393130.11.peg.12, 393130.11.peg.1460, 393130.11.peg.1427, 393130.11.peg.11, 393130.11.peg.13